A KEGG organism pathway
Organism: Clavibacter phaseoli (Prokaryotes > Bacteria > Actinomycetota > Clavibacter)
Projected from a reference pathway through KEGG orthologs, so not all of it need apply to this organism.

## Reaction sequence 1 (genes listed for only part of it)
(1) Palmitoyl-CoA => trans-Hexadec-2-enoyl-CoA. Palmitoyl-CoA + FAD <=> trans-Hexadec-2-enoyl-CoA + FADH2 (R01279, EC 1.3.3.6). Catalysed by acyl-CoA oxidase: FGI33_09285.
(2) trans-Hexadec-2-enoyl-CoA <=> (S)-3-Hydroxyhexadecanoyl-CoA. Reaction R04738. No gene is listed for this step.
(3) (S)-3-Hydroxyhexadecanoyl-CoA <=> 3-Oxopalmitoyl-CoA. Reaction R04737. No gene is listed for this step.
(4) 3-Oxopalmitoyl-CoA <=> Tetradecanoyl-CoA + Acetyl-CoA. Tetradecanoyl-CoA + Acetyl-CoA <=> CoA + 3-Oxopalmitoyl-CoA (R03991, EC 2.3.1.16). Catalysed by acetyl-CoA acyltransferase: FGI33_04840.
(5) Tetradecanoyl-CoA => trans-Tetradec-2-enoyl-CoA. Tetradecanoyl-CoA + FAD <=> trans-Tetradec-2-enoyl-CoA + FADH2 (R03990, EC 1.3.3.6). Catalysed by acyl-CoA oxidase: FGI33_09285.
(6) trans-Tetradec-2-enoyl-CoA <=> (S)-3-Hydroxytetradecanoyl-CoA. Reaction R04740. No gene is listed for this step.
(7) (S)-3-Hydroxytetradecanoyl-CoA <=> 3-Oxotetradecanoyl-CoA. Reaction R04739. No gene is listed for this step.
(8) 3-Oxotetradecanoyl-CoA <=> Lauroyl-CoA + Acetyl-CoA. Lauroyl-CoA + Acetyl-CoA <=> CoA + 3-Oxotetradecanoyl-CoA (R03858, EC 2.3.1.16). Catalysed by acetyl-CoA acyltransferase: FGI33_04840.
(9) Lauroyl-CoA => 2-trans-Dodecenoyl-CoA. Lauroyl-CoA + FAD <=> 2-trans-Dodecenoyl-CoA + FADH2 (R03857, EC 1.3.3.6). Catalysed by acyl-CoA oxidase: FGI33_09285.
(10) 2-trans-Dodecenoyl-CoA <=> (S)-3-Hydroxydodecanoyl-CoA. Reaction R04170. No gene is listed for this step.
(11) (S)-3-Hydroxydodecanoyl-CoA <=> 3-Oxododecanoyl-CoA. Reaction R04741. No gene is listed for this step.
(12) 3-Oxododecanoyl-CoA <=> Decanoyl-CoA + Acetyl-CoA. Decanoyl-CoA + Acetyl-CoA <=> CoA + 3-Oxododecanoyl-CoA (R04742, EC 2.3.1.16). Catalysed by acetyl-CoA acyltransferase: FGI33_04840.
(13) Decanoyl-CoA => trans-Dec-2-enoyl-CoA. Decanoyl-CoA + FAD <=> trans-Dec-2-enoyl-CoA + FADH2 (R04754, EC 1.3.3.6). Catalysed by acyl-CoA oxidase: FGI33_09285.
(14) trans-Dec-2-enoyl-CoA <=> (S)-Hydroxydecanoyl-CoA. Reaction R04744. No gene is listed for this step.
(15) (S)-Hydroxydecanoyl-CoA <=> 3-Oxodecanoyl-CoA. Reaction R04743. No gene is listed for this step.
(16) 3-Oxodecanoyl-CoA <=> Octanoyl-CoA + Acetyl-CoA. Octanoyl-CoA + Acetyl-CoA <=> CoA + 3-Oxodecanoyl-CoA (R03778, EC 2.3.1.16). Catalysed by acetyl-CoA acyltransferase: FGI33_04840.
(17) Octanoyl-CoA => trans-Oct-2-enoyl-CoA. Octanoyl-CoA + FAD <=> trans-Oct-2-enoyl-CoA + FADH2 (R03777, EC 1.3.3.6). Catalysed by acyl-CoA oxidase: FGI33_09285.
(18) trans-Oct-2-enoyl-CoA <=> (S)-3-Hydroxyoctanoyl-CoA. Reaction R04746. No gene is listed for this step.
(19) (S)-3-Hydroxyoctanoyl-CoA <=> 3-Oxooctanoyl-CoA. Reaction R04745. No gene is listed for this step.
(20) 3-Oxooctanoyl-CoA <=> Hexanoyl-CoA + Acetyl-CoA. Hexanoyl-CoA + Acetyl-CoA <=> CoA + 3-Oxooctanoyl-CoA (R04747, EC 2.3.1.16). Catalysed by acetyl-CoA acyltransferase: FGI33_04840.
(21) Hexanoyl-CoA => trans-Hex-2-enoyl-CoA. Hexanoyl-CoA + FAD <=> trans-Hex-2-enoyl-CoA + FADH2 (R04751, EC 1.3.3.6). Catalysed by acyl-CoA oxidase: FGI33_09285.
(22) trans-Hex-2-enoyl-CoA <=> (S)-Hydroxyhexanoyl-CoA. Reaction R04749. No gene is listed for this step.
(23) (S)-Hydroxyhexanoyl-CoA <=> 3-Oxohexanoyl-CoA. Reaction R04748. No gene is listed for this step.
(24) 3-Oxohexanoyl-CoA <=> Butanoyl-CoA + Acetyl-CoA. Acetyl-CoA + Butanoyl-CoA <=> CoA + 3-Oxohexanoyl-CoA (R01177, EC 2.3.1.16). Catalysed by acetyl-CoA acyltransferase: FGI33_04840.
(25) Butanoyl-CoA <=> Crotonoyl-CoA. Butanoyl-CoA + FAD <=> FADH2 + Crotonoyl-CoA (R01175, EC 1.3.3.6). Catalysed by acyl-CoA oxidase: FGI33_09285.
(26) Crotonoyl-CoA <=> (S)-3-Hydroxybutanoyl-CoA. Reaction R03026. No gene is listed for this step.
(27) (S)-3-Hydroxybutanoyl-CoA <=> Acetoacetyl-CoA. Reaction R01975. No gene is listed for this step.
(28) Acetoacetyl-CoA <=> Acetyl-CoA. 2 Acetyl-CoA <=> CoA + Acetoacetyl-CoA (R00238, EC 2.3.1.16). Catalysed by acetyl-CoA acyltransferase: FGI33_04840.

## Reaction sequence 2 (genes listed for only part of it)
(1) Acetyl-CoA => Malonyl-CoA. ATP + Acetyl-CoA + HCO3- <=> ADP + Orthophosphate + Malonyl-CoA (R00742, EC 6.4.1.2). Catalysed by acetyl-CoA/propionyl-CoA/long-chain acyl-CoA carboxylase, biotin carboxylase, biotin carboxyl carrier protein: FGI33_08340.
(2) Malonyl-CoA => Malonyl-[acyl-carrier protein]. Malonyl-CoA + Acyl-carrier protein <=> CoA + Malonyl-[acyl-carrier protein] (R01626, EC 2.3.1.39). Catalysed by [acyl-carrier-protein] S-malonyltransferase: FGI33_05065.
(3) From the substrate of step 1: Acetyl-CoA => Acetyl-[acyl-carrier protein]. Reaction R01624. No gene is listed for this step.
(4) Acetyl-[acyl-carrier protein] + Malonyl-[acyl-carrier protein] => Acetoacetyl-[acp]. Acetyl-[acyl-carrier protein] + Malonyl-[acyl-carrier protein] <=> Acetoacetyl-[acp] + CO2 + Acyl-carrier protein (R04355, EC 2.3.1.179). Catalysed by 3-oxoacyl-[acyl-carrier-protein] synthase II: FGI33_05080.
* Alternative to steps 3-4: Acetyl-CoA + Malonyl-[acyl-carrier protein] => Acetoacetyl-[acp]. Acetyl-CoA + Malonyl-[acyl-carrier protein] <=> Acetoacetyl-[acp] + CoA + CO2 (R10707, EC 2.3.1.180). Catalysed by 3-oxoacyl-[acyl-carrier-protein] synthase III: FGI33_05070.

## Further reactions
* Acetoacetyl-[acp] => (3R)-3-Hydroxybutanoyl-[acyl-carrier protein]. (3R)-3-Hydroxybutanoyl-[acyl-carrier protein] + NADP+ <=> Acetoacetyl-[acp] + NADPH + H+ (R04533, EC 1.1.1.100). Catalysed by 3-oxoacyl-[acyl-carrier protein] reductase: FGI33_04165, FGI33_04535, FGI33_05185.
* Butyryl-[acp] + Malonyl-[acyl-carrier protein] => 3-Oxohexanoyl-[acp]. Butyryl-[acp] + Malonyl-[acyl-carrier protein] <=> 3-Oxohexanoyl-[acp] + CO2 + Acyl-carrier protein (R04952, EC 2.3.1.179). Catalysed by 3-oxoacyl-[acyl-carrier-protein] synthase II: FGI33_05080.
* 3-Oxohexanoyl-[acp] => (3R)-3-Hydroxyhexanoyl-[acyl-carrier protein]. (3R)-3-Hydroxyhexanoyl-[acyl-carrier protein] + NADP+ <=> 3-Oxohexanoyl-[acp] + NADPH + H+ (R04953, EC 1.1.1.100). Catalysed by 3-oxoacyl-[acyl-carrier protein] reductase: FGI33_04165, FGI33_04535, FGI33_05185.
* Hexanoyl-[acp] + Malonyl-[acyl-carrier protein] => 3-Oxooctanoyl-[acp]. Hexanoyl-[acp] + Malonyl-[acyl-carrier protein] <=> 3-Oxooctanoyl-[acp] + CO2 + Acyl-carrier protein (R04957, EC 2.3.1.179). Catalysed by 3-oxoacyl-[acyl-carrier-protein] synthase II: FGI33_05080.
* 3-Oxooctanoyl-[acp] => (3R)-3-Hydroxyoctanoyl-[acyl-carrier protein]. (3R)-3-Hydroxyoctanoyl-[acyl-carrier protein] + NADP+ <=> 3-Oxooctanoyl-[acp] + NADPH + H+ (R04536, EC 1.1.1.100). Catalysed by 3-oxoacyl-[acyl-carrier protein] reductase: FGI33_04165, FGI33_04535, FGI33_05185.
* Octanoyl-[acp] + Malonyl-[acyl-carrier protein] => 3-Oxodecanoyl-[acp]. Octanoyl-[acp] + Malonyl-[acyl-carrier protein] <=> 3-Oxodecanoyl-[acp] + CO2 + Acyl-carrier protein (R04960, EC 2.3.1.179). Catalysed by 3-oxoacyl-[acyl-carrier-protein] synthase II: FGI33_05080.
* 3-Oxodecanoyl-[acp] => (3R)-3-Hydroxydecanoyl-[acyl-carrier protein]. (3R)-3-Hydroxydecanoyl-[acyl-carrier protein] + NADP+ <=> 3-Oxodecanoyl-[acp] + NADPH (R04534, EC 1.1.1.100). Catalysed by 3-oxoacyl-[acyl-carrier protein] reductase: FGI33_04165, FGI33_04535, FGI33_05185.
* Decanoyl-[acp] + Malonyl-[acyl-carrier protein] => 3-Oxododecanoyl-[acp]. Decanoyl-[acp] + Malonyl-[acyl-carrier protein] <=> 3-Oxododecanoyl-[acp] + CO2 + Acyl-carrier protein (R04963, EC 2.3.1.179). Catalysed by 3-oxoacyl-[acyl-carrier-protein] synthase II: FGI33_05080.
* 3-Oxododecanoyl-[acp] => (3R)-3-Hydroxydodecanoyl-[acyl-carrier protein]. (3R)-3-Hydroxydodecanoyl-[acyl-carrier protein] + NADP+ <=> 3-Oxododecanoyl-[acp] + NADPH + H+ (R04964, EC 1.1.1.100). Catalysed by 3-oxoacyl-[acyl-carrier protein] reductase: FGI33_04165, FGI33_04535, FGI33_05185.
* Dodecanoyl-[acyl-carrier protein] + Malonyl-[acyl-carrier protein] => 3-Oxotetradecanoyl-[acp]. Dodecanoyl-[acyl-carrier protein] + Malonyl-[acyl-carrier protein] <=> 3-Oxotetradecanoyl-[acp] + CO2 + Acyl-carrier protein (R04726, EC 2.3.1.179). Catalysed by 3-oxoacyl-[acyl-carrier-protein] synthase II: FGI33_05080.
* 3-Oxotetradecanoyl-[acp] => (3R)-3-Hydroxytetradecanoyl-[acyl-carrier protein]. (3R)-3-Hydroxytetradecanoyl-[acyl-carrier protein] + NADP+ <=> 3-Oxotetradecanoyl-[acp] + NADPH + H+ (R04566, EC 1.1.1.100). Catalysed by 3-oxoacyl-[acyl-carrier protein] reductase: FGI33_04165, FGI33_04535, FGI33_05185.
* Tetradecanoyl-[acp] + Malonyl-[acyl-carrier protein] => 3-Oxohexadecanoyl-[acp]. Tetradecanoyl-[acp] + Malonyl-[acyl-carrier protein] <=> 3-Oxohexadecanoyl-[acp] + CO2 + Acyl-carrier protein (R04968, EC 2.3.1.179). Catalysed by 3-oxoacyl-[acyl-carrier-protein] synthase II: FGI33_05080.
* 3-Oxohexadecanoyl-[acp] => (3R)-3-Hydroxypalmitoyl-[acyl-carrier protein]. (3R)-3-Hydroxypalmitoyl-[acyl-carrier protein] + NADP+ <=> 3-Oxohexadecanoyl-[acp] + NADPH + H+ (R04543, EC 1.1.1.100). Catalysed by 3-oxoacyl-[acyl-carrier protein] reductase: FGI33_04165, FGI33_04535, FGI33_05185.
* (6Z,9Z,12Z,15Z,18Z,21Z)-Tetracosahexaenoyl-CoA => (2E,6Z,9Z,12Z,15Z,18Z,21Z)-Tetracosaheptaenoyl-CoA. (6Z,9Z,12Z,15Z,18Z,21Z)-Tetracosahexaenoyl-CoA + Oxygen <=> (2E,6Z,9Z,12Z,15Z,18Z,21Z)-Tetracosaheptaenoyl-CoA + Hydrogen peroxide (R07934, EC 1.3.3.6). Catalysed by acyl-CoA oxidase: FGI33_09285.
* (6Z,9Z,12Z,15Z,18Z)-Tetracosapentaenoyl-CoA => (2E,6Z,9Z,12Z,15Z,18Z)-Tetracosahexaenoyl-CoA. (6Z,9Z,12Z,15Z,18Z)-Tetracosapentaenoyl-CoA + Oxygen <=> (2E,6Z,9Z,12Z,15Z,18Z)-Tetracosahexaenoyl-CoA + Hydrogen peroxide (R07950, EC 1.3.3.6). Catalysed by acyl-CoA oxidase: FGI33_09285.
* Hexadecanoic acid => Palmitoyl-CoA. ATP + Hexadecanoic acid + CoA <=> AMP + Palmitoyl-CoA + Diphosphate (R01280, EC 6.2.1.3). Catalysed by long-chain-fatty-acid---CoA ligase: FGI33_01180, FGI33_03730, FGI33_06160, FGI33_06180.
* Hexadecanoyl-[acp] => 3-Oxostearoyl-[acp]. Hexadecanoyl-[acp] + Malonyl-[acyl-carrier protein] <=> 3-Oxostearoyl-[acp] + Acyl-carrier protein + CO2 (R07762, EC 2.3.1.179). Catalysed by 3-oxoacyl-[acyl-carrier-protein] synthase II: FGI33_05080.
* 3-Oxostearoyl-[acp] => (3R)-3-Hydroxyoctadecanoyl-[acyl-carrier protein]. 3-Oxostearoyl-[acp] + NADPH + H+ <=> (3R)-3-Hydroxyoctadecanoyl-[acyl-carrier protein] + NADP+ (R07763, EC 1.1.1.100). Catalysed by 3-oxoacyl-[acyl-carrier protein] reductase: FGI33_04165, FGI33_04535, FGI33_05185.

This pathway is Fatty acid metabolism - Clavibacter phaseoli.
KEGG pathway cpha01212
Class: Pathway map

## Modules complete in this genome
* beta-Oxidation, acyl-CoA synthesis (M00086)
